Tryptophan metabolism in Saccharomyces cerevisiae S288C
Subsystem of Model Exported from COBRA Toolbox (hongzhonglu/yeast_GEM_multi_omics_analysis), a genome-scale metabolic model of Saccharomyces cerevisiae S288C. It holds 15 reactions and 13 genes.

1. aldehyde dehydrogenase (indole-3-acetaldehyde, NADP) (r_0178)
   H2O + indol-3-ylacetaldehyde + NADP(+) => 2 H+ + indole-3-acetate + NADPH  (cytoplasm)
   Genes: ALD5 [YER073W] or ALD4 [YOR374W]

2. indole-3-pyruvate decarboxylase (r_0567)
   H+ + indole-3-pyruvate => CO2 + indol-3-ylacetaldehyde  (cytoplasm)
   Genes: PDC6 [YGR087C] or PDC1 [YLR044C] or PDC5 [YLR134W]

3. aldehyde dehydrogenase (indole-3-acetaldehyde, NADP) (r_0177)
   H2O + indol-3-ylacetaldehyde + NADP(+) => 2 H+ + indole-3-acetate + NADPH  (cytoplasm)
   Genes: ALD6 [YPL061W]

4. L-tryptophan:oxygen 2,3-oxidoreductase (decyclizing) (r_0694)
   L-tryptophan + oxygen => N-formyl-L-kynurenine  (cytoplasm)
   Genes: BNA2 [YJR078W]

5. N-formyl-L-kynurenine amidohydrolase (r_0762)
   H2O + N-formyl-L-kynurenine => formate + H+ + L-kynurenine  (cytoplasm)
   Genes: BNA7 [YDR428C]

6. kynureninase (r_0670)
   H2O + L-kynurenine => anthranilate + H+ + L-alanine  (cytoplasm)
   Genes: BNA5 [YLR231C]

7. kynurenine aminotransferase (r_2112)
   L-kynurenine + pyruvate <=> H2O + L-alanine + kynurenic acid  (cytoplasm)
   Genes: BNA3 [YJL060W]
   Note: MetaNetX ID curated (PR #220) | alternative MetaNetX ID MNXR99596 (PR #220) | model.S(610,847) curated (PR #222)

8. spontaneous kynurenic acid to quinaldic acid (r_2113)
   2 H+ + NADPH + kynurenic acid => H2O + NADP(+) + quinaldic acid  (cytoplasm)
   Note: MetaNetX ID curated (PR #220) | KEGG ID curated (PR #220) | model.S(951,848) curated (PR #222) | model.S(955,848) curated (PR #222) | model.S(610,848) curated (PR #222) | model.S(601,848) curated (PR #222)

9. kynurenine 3-monooxygenase (r_0671)
   H+ + L-kynurenine + NADPH + oxygen => 3-hydroxy-L-kynurenine + H2O + NADP(+)  (cytoplasm)
   Genes: BNA4 [YBL098W]

10. 3-hydroxy-L-kynurenine hydrolase (r_0045)
   3-hydroxy-L-kynurenine + H2O => 3-hydroxyanthranilate + H+ + L-alanine  (cytoplasm)
   Genes: BNA5 [YLR231C]
   Note: model.S(601,40) curated (PR #222)

11. 3-hydroxyanthranilate 3,4-dioxygenase (r_0058)
   3-hydroxyanthranilate + oxygen => 2-amino-3-carboxymuconate-6-semialdehyde  (cytoplasm)
   Genes: BNA1 [YJR025C]
   Note: KEGG ID curated (PR #220) | model.S(601,42) curated (PR #222)

12. spontaneous 2-amino-3-carboxymuconate-6-semialdehyde to quinolinate (r_2114)
   2-amino-3-carboxymuconate-6-semialdehyde => H+ + H2O + quinolinate  (cytoplasm)
   Note: model.S(601,849) curated (PR #222)

13. 3-hydroxykynurenine aminotransferase (2-oxoglutarate) (r_4761)
   2-oxoglutarate + 3-hydroxy-L-kynurenine => H2O + L-glutamate + xanthurenate  (cytoplasm)
   Genes: BNA3 [YJL060W]
   Note: New rxns from databases curation (PR #304)

14. kynurenine aminotransferase (2-oxoglutarate) (r_4767)
   2-oxoglutarate + L-kynurenine => L-glutamate + 4-(2-aminophenyl)-2,4-dioxobutanoate  (cytoplasm)
   Genes: BNA3 [YJL060W]
   Note: New rxns from databases curation (PR #304)

15. phytoceramidase (r_0920)
   cerotic acid + phytosphingosine => ceramide-2 (C26) + H2O  (cytoplasm)
   Genes: DIT2 [YDR402C]
   Note: MetaNetX ID curated (PR #220) | alternative MetaNetX ID MNXR110323 (PR #220) | model.S(611,709) curated (PR #222)